# Triacylglycerol Metabolism TG(10:0/20:0/26:0) (SMP0007004, PW007862)

Organism: Saccharomyces cerevisiae
Category: Metabolite Pathway / Metabolic

## Description
A triglyceride (TG, triacylglycerol, TAG, or triacylglyceride) is an ester derived from glycerol and three fatty acids. The biosynthesis of triacylglycerol is localized to the endoplasmic reticulum membrane and starts with glycerol 3-phosphate reacting with acyl-CoA through a glycerol-3-phosphate O-acyltransferase resulting in the release of lysophosphatidic acid (LPA). This, in turn, reacts with an acyl-CoA through a lipase complex resulting in the release of CoA and phosphatidic acid. Phosphatidic acid reacts with water through a phosphatidic acid phosphohydrolase 1 resulting in the release of a phosphate and a diacylglycerol. This reaction can be reversed through a CTP-dependent diacylglycerol kinase. The diacylglycerol reacts in the endoplasmic reticulum with an acyl-CoA through a diacylglycerol O-acyltransferase resulting in the release of coenzyme A and a triacylglycerol. Triacylglycerol metabolism begins with a reaction with water through lipase resulting in the release of a fatty acid, hydrogen ion, and a diacylglycerol. Diacylglycerol then reacts with a lipase 3 resulting in the release of a fatty acid and a monoacylglycerol. Monoacylglycerol reacts with monoglyceride lipase resulting in the release of a fatty acid in glycerol.

## Proteins
Lipase 3 (TGL3, P40308); Lipase 2 (TGL2, P54857); Lipase 5 (TGL5, Q12043); Lipase 4 (TGL4, P36165); Diacylglycerol O-acyltransferase 1 (DGA1, Q08650); Sterol esterase TGL1 (TGL1, P34163); Monoglyceride lipase (YJU3, P28321); Glycerol-3-phosphate O-acyltransferase 2 (GPT2, P36148); Glycerol-3-phosphate O-acyltransferase 1 (SCT1, P32784); acyl-CoA:lyso-phospholipid acyltransferase (ALE1, Q08548); Probable 1-acyl-sn-glycerol-3-phosphate acyltransferase (SLC1, P33333); Lysophosphatidic acid:oleoyl-CoA acyltransferase 1 (LOA1, Q06508); glycerol-3-phosphate O-acyltransferase / dihydroxyacetone phosphate acyltransferase (GPT2, P36148); CTP-dependent diacylglycerol kinase 1 (DGK1, Q12382); Phosphatidic acid phosphohydrolase 1 (PAH1, P32567)

## Metabolites
CDP; Coenzyme A; Cytidine triphosphate; DG(10:0/26:0/0:0); Fatty Acid; Glycerol; Glycerol 3-phosphate; Hydrogen Ion; LPA(10:0/0:0); MG(20:0/0:0/0:0); PA(10:0/20:0); Palmitic acid; Phosphate; TG(10:0/20:0/26:0); Water; long-chain fatty acyl-CoA

## Reactions and transport
1. long-chain fatty acyl-CoA + Glycerol 3-phosphate => Coenzyme A + LPA(10:0/0:0); catalysed by Glycerol-3-phosphate O-acyltransferase (GPT2, SCT1); EC 2.3.1.15,2.3.1.42
2. LPA(10:0/0:0) + long-chain fatty acyl-CoA => Coenzyme A + PA(10:0/20:0); catalysed by oleoyl-CoA: lysophosphatidate acyltransferase (LOA1, ALE1, TGL4, SLC1, TGL5); EC 2.3.1.23,2.3.1.51
3. Water + PA(10:0/20:0) => DG(10:0/26:0/0:0) + Phosphate; catalysed by Phosphatidic acid phosphohydrolase 1 (PAH1); EC 3.1.3.4
4. Cytidine triphosphate + DG(10:0/26:0/0:0) => CDP + Hydrogen Ion + PA(10:0/20:0); catalysed by CTP-dependent diacylglycerol kinase 1 (DGK1); EC 2.7.1.174
5. long-chain fatty acyl-CoA + DG(10:0/26:0/0:0) => Coenzyme A + TG(10:0/20:0/26:0); catalysed by Diacylglycerol O-acyltransferase 1 (DGA1); EC 2.3.1.20,2.3.1.22
6. Water + TG(10:0/20:0/26:0) => Hydrogen Ion + Fatty Acid + DG(10:0/26:0/0:0); catalysed by triacylglycerol lipase complex (TGL3, TGL4, TGL5, TGL1, TGL2); EC 3.1.1.13
7. Water + DG(10:0/26:0/0:0) => Palmitic acid + Hydrogen Ion + MG(20:0/0:0/0:0); catalysed by Lipase 3 (TGL3); EC 3.1.1.3
8. Water + MG(20:0/0:0/0:0) => Glycerol + Palmitic acid + Hydrogen Ion; catalysed by Monoglyceride lipase (YJU3); EC 3.1.1.23
9. MG(20:0/0:0/0:0) + DG(10:0/26:0/0:0) => TG(10:0/20:0/26:0)
10. long-chain fatty acyl-CoA + Glycerol 3-phosphate => Coenzyme A + LPA(10:0/0:0); catalysed by glycerol-3-phosphate O-acyltransferase / dihydroxyacetone phosphate acyltransferase (GPT2); EC 2.3.1.15,2.3.1.42

## References
PMID 10515935, PMID 16916618, PMID 16267052, PMID 22345606, PMID 11544256, PMID 8196765, PMID 24374639, PMID 7608137, PMID 1332308, PMID 9169874, PMID 8972579, PMID 8203164, PMID 8408076, PMID 9169867